One subsystem of modelKMX_BGL (edkerk/pcSecYeastSpecies), a genome-scale metabolic model of an organism or community that the file does not name: 21465 reactions and 269 genes (part 80 of 97).
The model file names no subsystems; reactions are grouped by the subsystem or pathway that their identifiers have in BiGG, VMH, KEGG or MetaCyc, so a group may be only a fragment of its pathway.

16813. antiport: H+ vs L-tryptophan [e]<=>[c]
   L-tryptophan [cytoplasm] + H+ [extracellular] => H+ [cytoplasm] + L-tryptophan [extracellular]
   Genes: KLMA_80054

16814. symport: H+, L-tryptophan [e]=>[c]
   H+ [extracellular] + L-tryptophan [extracellular] => H+ [cytoplasm] + L-tryptophan [cytoplasm]
   Genes: KLMA_20681

16815. antiport: H+ vs L-tryptophan [e]<=>[c]
   L-tryptophan [cytoplasm] + H+ [extracellular] => H+ [cytoplasm] + L-tryptophan [extracellular]
   Genes: KLMA_80071

16816. symport: H+, L-tryptophan [e]=>[c]
   H+ [extracellular] + L-tryptophan [extracellular] => H+ [cytoplasm] + L-tryptophan [cytoplasm]
   Genes: KLMA_80006

16817. antiport: H+ vs L-tryptophan [e]<=>[c]
   L-tryptophan [cytoplasm] + H+ [extracellular] => H+ [cytoplasm] + L-tryptophan [extracellular]
   Genes: KLMA_10009

16818. symport: H+, L-tryptophan [e]=>[c]
   H+ [extracellular] + L-tryptophan [extracellular] => H+ [cytoplasm] + L-tryptophan [cytoplasm]
   Genes: KLMA_80007

16819. symport: H+, L-tryptophan [e]=>[c]
   H+ [extracellular] + L-tryptophan [extracellular] => H+ [cytoplasm] + L-tryptophan [cytoplasm]
   Genes: KLMA_60557

16820. symport: H+, L-tryptophan [e]=>[c]
   H+ [extracellular] + L-tryptophan [extracellular] => H+ [cytoplasm] + L-tryptophan [cytoplasm]
   Genes: KLMA_10102

16821. symport: H+, L-tryptophan [e]=>[c]
   H+ [extracellular] + L-tryptophan [extracellular] => H+ [cytoplasm] + L-tryptophan [cytoplasm]
   Genes: KLMA_70424

16822. symport: H+, L-tryptophan [e]=>[c]
   H+ [extracellular] + L-tryptophan [extracellular] => H+ [cytoplasm] + L-tryptophan [cytoplasm]
   Genes: KLMA_80233

16823. symport: H+, L-tryptophan [e]=>[c]
   H+ [extracellular] + L-tryptophan [extracellular] => H+ [cytoplasm] + L-tryptophan [cytoplasm]
   Genes: KLMA_70152

16824. symport: H+, L-tryptophan [e]=>[c]
   H+ [extracellular] + L-tryptophan [extracellular] => H+ [cytoplasm] + L-tryptophan [cytoplasm]
   Genes: KLMA_80122

16825. symport: H+, L-tryptophan [e]=>[c]
   H+ [extracellular] + L-tryptophan [extracellular] => H+ [cytoplasm] + L-tryptophan [cytoplasm]
   Genes: KLMA_40123

16826. antiport: H+ vs L-tryptophan [e]<=>[c]
   H+ [cytoplasm] + L-tryptophan [extracellular] => L-tryptophan [cytoplasm] + H+ [extracellular]
   Genes: KLMA_30001

16827. antiport: H+ vs L-tryptophan [e]<=>[c]
   H+ [cytoplasm] + L-tryptophan [extracellular] => L-tryptophan [cytoplasm] + H+ [extracellular]
   Genes: KLMA_50001

16828. antiport: H+ vs L-tryptophan [e]<=>[c]
   H+ [cytoplasm] + L-tryptophan [extracellular] => L-tryptophan [cytoplasm] + H+ [extracellular]
   Genes: KLMA_60558

16829. antiport: H+ vs L-tryptophan [e]<=>[c]
   H+ [cytoplasm] + L-tryptophan [extracellular] => L-tryptophan [cytoplasm] + H+ [extracellular]
   Genes: KLMA_70001

16830. antiport: H+ vs L-tryptophan [e]<=>[c]
   H+ [cytoplasm] + L-tryptophan [extracellular] => L-tryptophan [cytoplasm] + H+ [extracellular]
   Genes: KLMA_20366

16831. antiport: H+ vs L-tryptophan [e]<=>[c]
   H+ [cytoplasm] + L-tryptophan [extracellular] => L-tryptophan [cytoplasm] + H+ [extracellular]
   Genes: KLMA_30073

16832. antiport: H+ vs L-tryptophan [e]<=>[c]
   H+ [cytoplasm] + L-tryptophan [extracellular] => L-tryptophan [cytoplasm] + H+ [extracellular]
   Genes: KLMA_80416

16833. antiport: H+ vs L-tryptophan [e]<=>[c]
   H+ [cytoplasm] + L-tryptophan [extracellular] => L-tryptophan [cytoplasm] + H+ [extracellular]
   Genes: KLMA_50233

16834. antiport: H+ vs L-tryptophan [e]<=>[c]
   H+ [cytoplasm] + L-tryptophan [extracellular] => L-tryptophan [cytoplasm] + H+ [extracellular]
   Genes: KLMA_50232

16835. antiport: H+ vs L-tryptophan [e]<=>[c]
   H+ [cytoplasm] + L-tryptophan [extracellular] => L-tryptophan [cytoplasm] + H+ [extracellular]
   Genes: KLMA_10532

16836. antiport: H+ vs L-tryptophan [e]<=>[c]
   H+ [cytoplasm] + L-tryptophan [extracellular] => L-tryptophan [cytoplasm] + H+ [extracellular]
   Genes: KLMA_80174

16837. antiport: H+ vs L-tryptophan [e]<=>[c]
   H+ [cytoplasm] + L-tryptophan [extracellular] => L-tryptophan [cytoplasm] + H+ [extracellular]
   Genes: KLMA_40096

16838. antiport: H+ vs L-tryptophan [e]<=>[c]
   H+ [cytoplasm] + L-tryptophan [extracellular] => L-tryptophan [cytoplasm] + H+ [extracellular]
   Genes: KLMA_20544

16839. antiport: H+ vs L-tryptophan [e]<=>[c]
   H+ [cytoplasm] + L-tryptophan [extracellular] => L-tryptophan [cytoplasm] + H+ [extracellular]
   Genes: KLMA_20151

16840. antiport: H+ vs L-tryptophan [e]<=>[c]
   H+ [cytoplasm] + L-tryptophan [extracellular] => L-tryptophan [cytoplasm] + H+ [extracellular]
   Genes: KLMA_40084

16841. antiport: H+ vs L-tryptophan [e]<=>[c]
   H+ [cytoplasm] + L-tryptophan [extracellular] => L-tryptophan [cytoplasm] + H+ [extracellular]
   Genes: KLMA_50139

16842. antiport: H+ vs L-tryptophan [e]<=>[c]
   H+ [cytoplasm] + L-tryptophan [extracellular] => L-tryptophan [cytoplasm] + H+ [extracellular]
   Genes: KLMA_40123

16843. antiport: H+ vs L-tryptophan [e]<=>[c]
   H+ [cytoplasm] + L-tryptophan [extracellular] => L-tryptophan [cytoplasm] + H+ [extracellular]
   Genes: KLMA_60074

16844. antiport: H+ vs L-tryptophan [e]<=>[c]
   H+ [cytoplasm] + L-tryptophan [extracellular] => L-tryptophan [cytoplasm] + H+ [extracellular]
   Genes: KLMA_10789

16845. antiport: H+ vs L-tryptophan [e]<=>[c]
   H+ [cytoplasm] + L-tryptophan [extracellular] => L-tryptophan [cytoplasm] + H+ [extracellular]
   Genes: KLMA_10394

16846. antiport: H+ vs L-tryptophan [e]<=>[c]
   H+ [cytoplasm] + L-tryptophan [extracellular] => L-tryptophan [cytoplasm] + H+ [extracellular]
   Genes: KLMA_10071

16847. antiport: H+ vs L-tryptophan [e]<=>[c]
   H+ [cytoplasm] + L-tryptophan [extracellular] => L-tryptophan [cytoplasm] + H+ [extracellular]
   Genes: KLMA_80054

16848. antiport: H+ vs L-tryptophan [e]<=>[c]
   H+ [cytoplasm] + L-tryptophan [extracellular] => L-tryptophan [cytoplasm] + H+ [extracellular]
   Genes: KLMA_80071

16849. antiport: H+ vs L-tryptophan [e]<=>[c]
   H+ [cytoplasm] + L-tryptophan [extracellular] => L-tryptophan [cytoplasm] + H+ [extracellular]
   Genes: KLMA_10009

16850. active diffusion: L-tyrosine [c]=>[e]
   ATP [cytoplasm] + H2O [cytoplasm] + L-tyrosine [cytoplasm] => H+ [cytoplasm] + ADP [cytoplasm] + phosphate [cytoplasm] + L-tyrosine [extracellular]
   Genes: KLMA_20471

16851. active diffusion: L-tyrosine [e]=>[c]
   ATP [cytoplasm] + H2O [cytoplasm] + L-tyrosine [extracellular] => H+ [cytoplasm] + ADP [cytoplasm] + phosphate [cytoplasm] + L-tyrosine [cytoplasm]
   Genes: KLMA_10655

16852. active diffusion: L-tyrosine [c]=>[e]
   ATP [cytoplasm] + H2O [cytoplasm] + L-tyrosine [cytoplasm] => H+ [cytoplasm] + ADP [cytoplasm] + phosphate [cytoplasm] + L-tyrosine [extracellular]
   Genes: KLMA_10655

16853. active diffusion: L-tyrosine [e]=>[c]
   ATP [cytoplasm] + H2O [cytoplasm] + L-tyrosine [extracellular] => H+ [cytoplasm] + ADP [cytoplasm] + phosphate [cytoplasm] + L-tyrosine [cytoplasm]
   Genes: KLMA_40244

16854. active diffusion: L-tyrosine [c]=>[e]
   ATP [cytoplasm] + H2O [cytoplasm] + L-tyrosine [cytoplasm] => H+ [cytoplasm] + ADP [cytoplasm] + phosphate [cytoplasm] + L-tyrosine [extracellular]
   Genes: KLMA_40244

16855. active diffusion: L-tyrosine [e]=>[c]
   ATP [cytoplasm] + H2O [cytoplasm] + L-tyrosine [extracellular] => H+ [cytoplasm] + ADP [cytoplasm] + phosphate [cytoplasm] + L-tyrosine [cytoplasm]
   Genes: KLMA_40245

16856. active diffusion: L-tyrosine [c]=>[e]
   ATP [cytoplasm] + H2O [cytoplasm] + L-tyrosine [cytoplasm] => H+ [cytoplasm] + ADP [cytoplasm] + phosphate [cytoplasm] + L-tyrosine [extracellular]
   Genes: KLMA_40245

16857. active diffusion: L-tyrosine [e]=>[c]
   ATP [cytoplasm] + H2O [cytoplasm] + L-tyrosine [extracellular] => H+ [cytoplasm] + ADP [cytoplasm] + phosphate [cytoplasm] + L-tyrosine [cytoplasm]
   Genes: KLMA_10653

16858. active diffusion: L-tyrosine [c]=>[e]
   ATP [cytoplasm] + H2O [cytoplasm] + L-tyrosine [cytoplasm] => H+ [cytoplasm] + ADP [cytoplasm] + phosphate [cytoplasm] + L-tyrosine [extracellular]
   Genes: KLMA_10653

16859. symport: H+, L-tyrosine [e]=>[c]
   H+ [extracellular] + L-tyrosine [extracellular] => H+ [cytoplasm] + L-tyrosine [cytoplasm]
   Genes: KLMA_50040

16860. antiport: H+ vs L-tyrosine [e]<=>[c]
   H+ [extracellular] + L-tyrosine [cytoplasm] => H+ [cytoplasm] + L-tyrosine [extracellular]
   Genes: KLMA_30001

16861. symport: H+, L-tyrosine [e]=>[c]
   H+ [extracellular] + L-tyrosine [extracellular] => H+ [cytoplasm] + L-tyrosine [cytoplasm]
   Genes: KLMA_10005

16862. antiport: H+ vs L-tyrosine [e]<=>[c]
   H+ [extracellular] + L-tyrosine [cytoplasm] => H+ [cytoplasm] + L-tyrosine [extracellular]
   Genes: KLMA_50001

16863. symport: H+, L-tyrosine [e]=>[c]
   H+ [extracellular] + L-tyrosine [extracellular] => H+ [cytoplasm] + L-tyrosine [cytoplasm]
   Genes: KLMA_20833

16864. antiport: H+ vs L-tyrosine [e]<=>[c]
   H+ [extracellular] + L-tyrosine [cytoplasm] => H+ [cytoplasm] + L-tyrosine [extracellular]
   Genes: KLMA_60558

16865. symport: H+, L-tyrosine [e]=>[c]
   H+ [extracellular] + L-tyrosine [extracellular] => H+ [cytoplasm] + L-tyrosine [cytoplasm]
   Genes: KLMA_50637

16866. antiport: H+ vs L-tyrosine [e]<=>[c]
   H+ [extracellular] + L-tyrosine [cytoplasm] => H+ [cytoplasm] + L-tyrosine [extracellular]
   Genes: KLMA_70001

16867. symport: H+, L-tyrosine [e]=>[c]
   H+ [extracellular] + L-tyrosine [extracellular] => H+ [cytoplasm] + L-tyrosine [cytoplasm]
   Genes: KLMA_10106

16868. antiport: H+ vs L-tyrosine [e]<=>[c]
   H+ [extracellular] + L-tyrosine [cytoplasm] => H+ [cytoplasm] + L-tyrosine [extracellular]
   Genes: KLMA_20366

16869. symport: H+, L-tyrosine [e]=>[c]
   H+ [extracellular] + L-tyrosine [extracellular] => H+ [cytoplasm] + L-tyrosine [cytoplasm]
   Genes: KLMA_60074

16870. antiport: H+ vs L-tyrosine [e]<=>[c]
   H+ [extracellular] + L-tyrosine [cytoplasm] => H+ [cytoplasm] + L-tyrosine [extracellular]
   Genes: KLMA_30073

16871. symport: H+, L-tyrosine [e]=>[c]
   H+ [extracellular] + L-tyrosine [extracellular] => H+ [cytoplasm] + L-tyrosine [cytoplasm]
   Genes: KLMA_10394

16872. antiport: H+ vs L-tyrosine [e]<=>[c]
   H+ [extracellular] + L-tyrosine [cytoplasm] => H+ [cytoplasm] + L-tyrosine [extracellular]
   Genes: KLMA_80416

16873. symport: H+, L-tyrosine [e]=>[c]
   H+ [extracellular] + L-tyrosine [extracellular] => H+ [cytoplasm] + L-tyrosine [cytoplasm]
   Genes: KLMA_10071

16874. antiport: H+ vs L-tyrosine [e]<=>[c]
   H+ [extracellular] + L-tyrosine [cytoplasm] => H+ [cytoplasm] + L-tyrosine [extracellular]
   Genes: KLMA_50233

16875. symport: H+, L-tyrosine [e]=>[c]
   H+ [extracellular] + L-tyrosine [extracellular] => H+ [cytoplasm] + L-tyrosine [cytoplasm]
   Genes: KLMA_80054

16876. antiport: H+ vs L-tyrosine [e]<=>[c]
   H+ [extracellular] + L-tyrosine [cytoplasm] => H+ [cytoplasm] + L-tyrosine [extracellular]
   Genes: KLMA_50232

16877. symport: H+, L-tyrosine [e]=>[c]
   H+ [extracellular] + L-tyrosine [extracellular] => H+ [cytoplasm] + L-tyrosine [cytoplasm]
   Genes: KLMA_30509

16878. antiport: H+ vs L-tyrosine [e]<=>[c]
   H+ [extracellular] + L-tyrosine [cytoplasm] => H+ [cytoplasm] + L-tyrosine [extracellular]
   Genes: KLMA_10532

16879. symport: H+, L-tyrosine [e]=>[c]
   H+ [extracellular] + L-tyrosine [extracellular] => H+ [cytoplasm] + L-tyrosine [cytoplasm]
   Genes: KLMA_10107

16880. antiport: H+ vs L-tyrosine [e]<=>[c]
   H+ [extracellular] + L-tyrosine [cytoplasm] => H+ [cytoplasm] + L-tyrosine [extracellular]
   Genes: KLMA_80174

16881. symport: H+, L-tyrosine [e]=>[c]
   H+ [extracellular] + L-tyrosine [extracellular] => H+ [cytoplasm] + L-tyrosine [cytoplasm]
   Genes: KLMA_70214

16882. antiport: H+ vs L-tyrosine [e]<=>[c]
   H+ [extracellular] + L-tyrosine [cytoplasm] => H+ [cytoplasm] + L-tyrosine [extracellular]
   Genes: KLMA_40096

16883. symport: H+, L-tyrosine [e]=>[c]
   H+ [extracellular] + L-tyrosine [extracellular] => H+ [cytoplasm] + L-tyrosine [cytoplasm]
   Genes: KLMA_30073

16884. antiport: H+ vs L-tyrosine [e]<=>[c]
   H+ [extracellular] + L-tyrosine [cytoplasm] => H+ [cytoplasm] + L-tyrosine [extracellular]
   Genes: KLMA_20544

16885. symport: H+, L-tyrosine [e]=>[c]
   H+ [extracellular] + L-tyrosine [extracellular] => H+ [cytoplasm] + L-tyrosine [cytoplasm]
   Genes: KLMA_80416

16886. antiport: H+ vs L-tyrosine [e]<=>[c]
   H+ [extracellular] + L-tyrosine [cytoplasm] => H+ [cytoplasm] + L-tyrosine [extracellular]
   Genes: KLMA_20151

16887. symport: H+, L-tyrosine [e]=>[c]
   H+ [extracellular] + L-tyrosine [extracellular] => H+ [cytoplasm] + L-tyrosine [cytoplasm]
   Genes: KLMA_30017

16888. antiport: H+ vs L-tyrosine [e]<=>[c]
   H+ [extracellular] + L-tyrosine [cytoplasm] => H+ [cytoplasm] + L-tyrosine [extracellular]
   Genes: KLMA_40084

16889. symport: H+, L-tyrosine [e]=>[c]
   H+ [extracellular] + L-tyrosine [extracellular] => H+ [cytoplasm] + L-tyrosine [cytoplasm]
   Genes: KLMA_60221

16890. antiport: H+ vs L-tyrosine [e]<=>[c]
   H+ [extracellular] + L-tyrosine [cytoplasm] => H+ [cytoplasm] + L-tyrosine [extracellular]
   Genes: KLMA_50139

16891. symport: H+, L-tyrosine [e]=>[c]
   H+ [extracellular] + L-tyrosine [extracellular] => H+ [cytoplasm] + L-tyrosine [cytoplasm]
   Genes: KLMA_50232

16892. antiport: H+ vs L-tyrosine [e]<=>[c]
   H+ [extracellular] + L-tyrosine [cytoplasm] => H+ [cytoplasm] + L-tyrosine [extracellular]
   Genes: KLMA_40123

16893. symport: H+, L-tyrosine [e]=>[c]
   H+ [extracellular] + L-tyrosine [extracellular] => H+ [cytoplasm] + L-tyrosine [cytoplasm]
   Genes: KLMA_30352

16894. antiport: H+ vs L-tyrosine [e]<=>[c]
   H+ [extracellular] + L-tyrosine [cytoplasm] => H+ [cytoplasm] + L-tyrosine [extracellular]
   Genes: KLMA_60074

16895. symport: H+, L-tyrosine [e]=>[c]
   H+ [extracellular] + L-tyrosine [extracellular] => H+ [cytoplasm] + L-tyrosine [cytoplasm]
   Genes: KLMA_50507

16896. antiport: H+ vs L-tyrosine [e]<=>[c]
   H+ [extracellular] + L-tyrosine [cytoplasm] => H+ [cytoplasm] + L-tyrosine [extracellular]
   Genes: KLMA_10789

16897. symport: H+, L-tyrosine [e]=>[c]
   H+ [extracellular] + L-tyrosine [extracellular] => H+ [cytoplasm] + L-tyrosine [cytoplasm]
   Genes: KLMA_10532

16898. antiport: H+ vs L-tyrosine [e]<=>[c]
   H+ [extracellular] + L-tyrosine [cytoplasm] => H+ [cytoplasm] + L-tyrosine [extracellular]
   Genes: KLMA_10394

16899. symport: H+, L-tyrosine [e]=>[c]
   H+ [extracellular] + L-tyrosine [extracellular] => H+ [cytoplasm] + L-tyrosine [cytoplasm]
   Genes: KLMA_10386

16900. antiport: H+ vs L-tyrosine [e]<=>[c]
   H+ [extracellular] + L-tyrosine [cytoplasm] => H+ [cytoplasm] + L-tyrosine [extracellular]
   Genes: KLMA_10071

16901. symport: H+, L-tyrosine [e]=>[c]
   H+ [extracellular] + L-tyrosine [extracellular] => H+ [cytoplasm] + L-tyrosine [cytoplasm]
   Genes: KLMA_70384

16902. antiport: H+ vs L-tyrosine [e]<=>[c]
   H+ [extracellular] + L-tyrosine [cytoplasm] => H+ [cytoplasm] + L-tyrosine [extracellular]
   Genes: KLMA_80054

16903. symport: H+, L-tyrosine [e]=>[c]
   H+ [extracellular] + L-tyrosine [extracellular] => H+ [cytoplasm] + L-tyrosine [cytoplasm]
   Genes: KLMA_20681

16904. antiport: H+ vs L-tyrosine [e]<=>[c]
   H+ [extracellular] + L-tyrosine [cytoplasm] => H+ [cytoplasm] + L-tyrosine [extracellular]
   Genes: KLMA_80071

16905. symport: H+, L-tyrosine [e]=>[c]
   H+ [extracellular] + L-tyrosine [extracellular] => H+ [cytoplasm] + L-tyrosine [cytoplasm]
   Genes: KLMA_80006

16906. antiport: H+ vs L-tyrosine [e]<=>[c]
   H+ [extracellular] + L-tyrosine [cytoplasm] => H+ [cytoplasm] + L-tyrosine [extracellular]
   Genes: KLMA_10009

16907. symport: H+, L-tyrosine [e]=>[c]
   H+ [extracellular] + L-tyrosine [extracellular] => H+ [cytoplasm] + L-tyrosine [cytoplasm]
   Genes: KLMA_80007

16908. diffusion: L-tyrosine [e]<=>[c]
   L-tyrosine [cytoplasm] => L-tyrosine [extracellular]
   Genes: KLMA_30276

16909. symport: H+, L-tyrosine [e]=>[c]
   H+ [extracellular] + L-tyrosine [extracellular] => H+ [cytoplasm] + L-tyrosine [cytoplasm]
   Genes: KLMA_60557

16910. diffusion: L-tyrosine [e]<=>[c]
   L-tyrosine [cytoplasm] => L-tyrosine [extracellular]
   Genes: KLMA_20151

16911. symport: H+, L-tyrosine [e]=>[c]
   H+ [extracellular] + L-tyrosine [extracellular] => H+ [cytoplasm] + L-tyrosine [cytoplasm]
   Genes: KLMA_10102

16912. diffusion: L-tyrosine [e]<=>[c]
   L-tyrosine [cytoplasm] => L-tyrosine [extracellular]
   Genes: KLMA_40084

16913. symport: H+, L-tyrosine [e]=>[c]
   H+ [extracellular] + L-tyrosine [extracellular] => H+ [cytoplasm] + L-tyrosine [cytoplasm]
   Genes: KLMA_70424

16914. diffusion: L-tyrosine [e]<=>[c]
   L-tyrosine [cytoplasm] => L-tyrosine [extracellular]
   Genes: KLMA_50139

16915. symport: H+, L-tyrosine [e]=>[c]
   H+ [extracellular] + L-tyrosine [extracellular] => H+ [cytoplasm] + L-tyrosine [cytoplasm]
   Genes: KLMA_80233

16916. diffusion: L-tyrosine [e]<=>[c]
   L-tyrosine [cytoplasm] => L-tyrosine [extracellular]
   Genes: KLMA_10519

16917. symport: H+, L-tyrosine [e]=>[c]
   H+ [extracellular] + L-tyrosine [extracellular] => H+ [cytoplasm] + L-tyrosine [cytoplasm]
   Genes: KLMA_70152

16918. diffusion: L-tyrosine [e]<=>[c]
   L-tyrosine [cytoplasm] => L-tyrosine [extracellular]
   Genes: KLMA_10008

16919. symport: H+, L-tyrosine [e]=>[c]
   H+ [extracellular] + L-tyrosine [extracellular] => H+ [cytoplasm] + L-tyrosine [cytoplasm]
   Genes: KLMA_80122

16920. diffusion: L-tyrosine [e]<=>[c]
   L-tyrosine [cytoplasm] => L-tyrosine [extracellular]
   Genes: KLMA_10010

16921. symport: H+, L-tyrosine [e]=>[c]
   H+ [extracellular] + L-tyrosine [extracellular] => H+ [cytoplasm] + L-tyrosine [cytoplasm]
   Genes: KLMA_40123

16922. diffusion: L-tyrosine [e]<=>[c]
   L-tyrosine [cytoplasm] => L-tyrosine [extracellular]
   Genes: KLMA_40087

16923. antiport: H+ vs L-tyrosine [e]<=>[c]
   H+ [cytoplasm] + L-tyrosine [extracellular] => H+ [extracellular] + L-tyrosine [cytoplasm]
   Genes: KLMA_30001

16924. diffusion: L-tyrosine [e]<=>[c]
   L-tyrosine [cytoplasm] => L-tyrosine [extracellular]
   Genes: KLMA_40627

16925. antiport: H+ vs L-tyrosine [e]<=>[c]
   H+ [cytoplasm] + L-tyrosine [extracellular] => H+ [extracellular] + L-tyrosine [cytoplasm]
   Genes: KLMA_50001

16926. diffusion: L-tyrosine [e]<=>[c]
   L-tyrosine [cytoplasm] => L-tyrosine [extracellular]
   Genes: KLMA_30001

16927. antiport: H+ vs L-tyrosine [e]<=>[c]
   H+ [cytoplasm] + L-tyrosine [extracellular] => H+ [extracellular] + L-tyrosine [cytoplasm]
   Genes: KLMA_60558

16928. diffusion: L-tyrosine [e]<=>[c]
   L-tyrosine [cytoplasm] => L-tyrosine [extracellular]
   Genes: KLMA_50001

16929. antiport: H+ vs L-tyrosine [e]<=>[c]
   H+ [cytoplasm] + L-tyrosine [extracellular] => H+ [extracellular] + L-tyrosine [cytoplasm]
   Genes: KLMA_70001

16930. diffusion: L-tyrosine [e]<=>[c]
   L-tyrosine [cytoplasm] => L-tyrosine [extracellular]
   Genes: KLMA_60558

16931. antiport: H+ vs L-tyrosine [e]<=>[c]
   H+ [cytoplasm] + L-tyrosine [extracellular] => H+ [extracellular] + L-tyrosine [cytoplasm]
   Genes: KLMA_20366

16932. diffusion: L-tyrosine [e]<=>[c]
   L-tyrosine [cytoplasm] => L-tyrosine [extracellular]
   Genes: KLMA_70001

16933. antiport: H+ vs L-tyrosine [e]<=>[c]
   H+ [cytoplasm] + L-tyrosine [extracellular] => H+ [extracellular] + L-tyrosine [cytoplasm]
   Genes: KLMA_30073

16934. antiport: H+ vs L-tyrosine [e]<=>[c]
   H+ [cytoplasm] + L-tyrosine [extracellular] => H+ [extracellular] + L-tyrosine [cytoplasm]
   Genes: KLMA_80416

16935. antiport: H+ vs L-tyrosine [e]<=>[c]
   H+ [cytoplasm] + L-tyrosine [extracellular] => H+ [extracellular] + L-tyrosine [cytoplasm]
   Genes: KLMA_50233

16936. antiport: H+ vs L-tyrosine [e]<=>[c]
   H+ [cytoplasm] + L-tyrosine [extracellular] => H+ [extracellular] + L-tyrosine [cytoplasm]
   Genes: KLMA_50232

16937. antiport: H+ vs L-tyrosine [e]<=>[c]
   H+ [cytoplasm] + L-tyrosine [extracellular] => H+ [extracellular] + L-tyrosine [cytoplasm]
   Genes: KLMA_10532

16938. antiport: H+ vs L-tyrosine [e]<=>[c]
   H+ [cytoplasm] + L-tyrosine [extracellular] => H+ [extracellular] + L-tyrosine [cytoplasm]
   Genes: KLMA_80174

16939. antiport: H+ vs L-tyrosine [e]<=>[c]
   H+ [cytoplasm] + L-tyrosine [extracellular] => H+ [extracellular] + L-tyrosine [cytoplasm]
   Genes: KLMA_40096

16940. antiport: H+ vs L-tyrosine [e]<=>[c]
   H+ [cytoplasm] + L-tyrosine [extracellular] => H+ [extracellular] + L-tyrosine [cytoplasm]
   Genes: KLMA_20544

16941. antiport: H+ vs L-tyrosine [e]<=>[c]
   H+ [cytoplasm] + L-tyrosine [extracellular] => H+ [extracellular] + L-tyrosine [cytoplasm]
   Genes: KLMA_20151

16942. antiport: H+ vs L-tyrosine [e]<=>[c]
   H+ [cytoplasm] + L-tyrosine [extracellular] => H+ [extracellular] + L-tyrosine [cytoplasm]
   Genes: KLMA_40084

16943. antiport: H+ vs L-tyrosine [e]<=>[c]
   H+ [cytoplasm] + L-tyrosine [extracellular] => H+ [extracellular] + L-tyrosine [cytoplasm]
   Genes: KLMA_50139

16944. antiport: H+ vs L-tyrosine [e]<=>[c]
   H+ [cytoplasm] + L-tyrosine [extracellular] => H+ [extracellular] + L-tyrosine [cytoplasm]
   Genes: KLMA_40123

16945. antiport: H+ vs L-tyrosine [e]<=>[c]
   H+ [cytoplasm] + L-tyrosine [extracellular] => H+ [extracellular] + L-tyrosine [cytoplasm]
   Genes: KLMA_60074

16946. antiport: H+ vs L-tyrosine [e]<=>[c]
   H+ [cytoplasm] + L-tyrosine [extracellular] => H+ [extracellular] + L-tyrosine [cytoplasm]
   Genes: KLMA_10789

16947. antiport: H+ vs L-tyrosine [e]<=>[c]
   H+ [cytoplasm] + L-tyrosine [extracellular] => H+ [extracellular] + L-tyrosine [cytoplasm]
   Genes: KLMA_10394

16948. antiport: H+ vs L-tyrosine [e]<=>[c]
   H+ [cytoplasm] + L-tyrosine [extracellular] => H+ [extracellular] + L-tyrosine [cytoplasm]
   Genes: KLMA_10071

16949. antiport: H+ vs L-tyrosine [e]<=>[c]
   H+ [cytoplasm] + L-tyrosine [extracellular] => H+ [extracellular] + L-tyrosine [cytoplasm]
   Genes: KLMA_80054

16950. antiport: H+ vs L-tyrosine [e]<=>[c]
   H+ [cytoplasm] + L-tyrosine [extracellular] => H+ [extracellular] + L-tyrosine [cytoplasm]
   Genes: KLMA_80071

16951. antiport: H+ vs L-tyrosine [e]<=>[c]
   H+ [cytoplasm] + L-tyrosine [extracellular] => H+ [extracellular] + L-tyrosine [cytoplasm]
   Genes: KLMA_10009

16952. diffusion: L-tyrosine [e]<=>[c]
   L-tyrosine [extracellular] => L-tyrosine [cytoplasm]
   Genes: KLMA_30276

16953. diffusion: L-tyrosine [e]<=>[c]
   L-tyrosine [extracellular] => L-tyrosine [cytoplasm]
   Genes: KLMA_20151

16954. diffusion: L-tyrosine [e]<=>[c]
   L-tyrosine [extracellular] => L-tyrosine [cytoplasm]
   Genes: KLMA_40084

16955. diffusion: L-tyrosine [e]<=>[c]
   L-tyrosine [extracellular] => L-tyrosine [cytoplasm]
   Genes: KLMA_50139

16956. diffusion: L-tyrosine [e]<=>[c]
   L-tyrosine [extracellular] => L-tyrosine [cytoplasm]
   Genes: KLMA_10519

16957. diffusion: L-tyrosine [e]<=>[c]
   L-tyrosine [extracellular] => L-tyrosine [cytoplasm]
   Genes: KLMA_10008

16958. diffusion: L-tyrosine [e]<=>[c]
   L-tyrosine [extracellular] => L-tyrosine [cytoplasm]
   Genes: KLMA_10010

16959. diffusion: L-tyrosine [e]<=>[c]
   L-tyrosine [extracellular] => L-tyrosine [cytoplasm]
   Genes: KLMA_40087

16960. diffusion: L-tyrosine [e]<=>[c]
   L-tyrosine [extracellular] => L-tyrosine [cytoplasm]
   Genes: KLMA_40627

16961. diffusion: L-tyrosine [e]<=>[c]
   L-tyrosine [extracellular] => L-tyrosine [cytoplasm]
   Genes: KLMA_30001

16962. diffusion: L-tyrosine [e]<=>[c]
   L-tyrosine [extracellular] => L-tyrosine [cytoplasm]
   Genes: KLMA_50001

16963. diffusion: L-tyrosine [e]<=>[c]
   L-tyrosine [extracellular] => L-tyrosine [cytoplasm]
   Genes: KLMA_60558

16964. diffusion: L-tyrosine [e]<=>[c]
   L-tyrosine [extracellular] => L-tyrosine [cytoplasm]
   Genes: KLMA_70001

16965. active diffusion: L-valine [c]=>[e]
   ATP [cytoplasm] + H2O [cytoplasm] + L-valine [cytoplasm] => H+ [cytoplasm] + ADP [cytoplasm] + phosphate [cytoplasm] + L-valine [extracellular]
   Genes: KLMA_20471

16966. active diffusion: L-valine [e]=>[c]
   ATP [cytoplasm] + H2O [cytoplasm] + L-valine [extracellular] => H+ [cytoplasm] + ADP [cytoplasm] + phosphate [cytoplasm] + L-valine [cytoplasm]
   Genes: KLMA_10655

16967. active diffusion: L-valine [c]=>[e]
   ATP [cytoplasm] + H2O [cytoplasm] + L-valine [cytoplasm] => H+ [cytoplasm] + ADP [cytoplasm] + phosphate [cytoplasm] + L-valine [extracellular]
   Genes: KLMA_10655

16968. active diffusion: L-valine [e]=>[c]
   ATP [cytoplasm] + H2O [cytoplasm] + L-valine [extracellular] => H+ [cytoplasm] + ADP [cytoplasm] + phosphate [cytoplasm] + L-valine [cytoplasm]
   Genes: KLMA_40244

16969. active diffusion: L-valine [c]=>[e]
   ATP [cytoplasm] + H2O [cytoplasm] + L-valine [cytoplasm] => H+ [cytoplasm] + ADP [cytoplasm] + phosphate [cytoplasm] + L-valine [extracellular]
   Genes: KLMA_40244

16970. active diffusion: L-valine [e]=>[c]
   ATP [cytoplasm] + H2O [cytoplasm] + L-valine [extracellular] => H+ [cytoplasm] + ADP [cytoplasm] + phosphate [cytoplasm] + L-valine [cytoplasm]
   Genes: KLMA_40245

16971. active diffusion: L-valine [c]=>[e]
   ATP [cytoplasm] + H2O [cytoplasm] + L-valine [cytoplasm] => H+ [cytoplasm] + ADP [cytoplasm] + phosphate [cytoplasm] + L-valine [extracellular]
   Genes: KLMA_40245

16972. active diffusion: L-valine [e]=>[c]
   ATP [cytoplasm] + H2O [cytoplasm] + L-valine [extracellular] => H+ [cytoplasm] + ADP [cytoplasm] + phosphate [cytoplasm] + L-valine [cytoplasm]
   Genes: KLMA_10653

16973. active diffusion: L-valine [c]=>[e]
   ATP [cytoplasm] + H2O [cytoplasm] + L-valine [cytoplasm] => H+ [cytoplasm] + ADP [cytoplasm] + phosphate [cytoplasm] + L-valine [extracellular]
   Genes: KLMA_10653

16974. symport: H+, L-valine [e]=>[c]
   H+ [extracellular] + L-valine [extracellular] => H+ [cytoplasm] + L-valine [cytoplasm]
   Genes: KLMA_50040

16975. antiport: H+ vs L-valine [e]<=>[c]
   L-valine [cytoplasm] + H+ [extracellular] => H+ [cytoplasm] + L-valine [extracellular]
   Genes: KLMA_30001

16976. symport: H+, L-valine [e]=>[c]
   H+ [extracellular] + L-valine [extracellular] => H+ [cytoplasm] + L-valine [cytoplasm]
   Genes: KLMA_20833

16977. antiport: H+ vs L-valine [e]<=>[c]
   L-valine [cytoplasm] + H+ [extracellular] => H+ [cytoplasm] + L-valine [extracellular]
   Genes: KLMA_50001

16978. symport: H+, L-valine [e]=>[c]
   H+ [extracellular] + L-valine [extracellular] => H+ [cytoplasm] + L-valine [cytoplasm]
   Genes: KLMA_50637

16979. antiport: H+ vs L-valine [e]<=>[c]
   L-valine [cytoplasm] + H+ [extracellular] => H+ [cytoplasm] + L-valine [extracellular]
   Genes: KLMA_60558

16980. symport: H+, L-valine [e]=>[c]
   H+ [extracellular] + L-valine [extracellular] => H+ [cytoplasm] + L-valine [cytoplasm]
   Genes: KLMA_10106

16981. antiport: H+ vs L-valine [e]<=>[c]
   L-valine [cytoplasm] + H+ [extracellular] => H+ [cytoplasm] + L-valine [extracellular]
   Genes: KLMA_70001

16982. symport: H+, L-valine [e]=>[c]
   H+ [extracellular] + L-valine [extracellular] => H+ [cytoplasm] + L-valine [cytoplasm]
   Genes: KLMA_60074

16983. antiport: H+ vs L-valine [e]<=>[c]
   L-valine [cytoplasm] + H+ [extracellular] => H+ [cytoplasm] + L-valine [extracellular]
   Genes: KLMA_20366

16984. symport: H+, L-valine [e]=>[c]
   H+ [extracellular] + L-valine [extracellular] => H+ [cytoplasm] + L-valine [cytoplasm]
   Genes: KLMA_10394

16985. antiport: H+ vs L-valine [e]<=>[c]
   L-valine [cytoplasm] + H+ [extracellular] => H+ [cytoplasm] + L-valine [extracellular]
   Genes: KLMA_30073

16986. symport: H+, L-valine [e]=>[c]
   H+ [extracellular] + L-valine [extracellular] => H+ [cytoplasm] + L-valine [cytoplasm]
   Genes: KLMA_10071

16987. antiport: H+ vs L-valine [e]<=>[c]
   L-valine [cytoplasm] + H+ [extracellular] => H+ [cytoplasm] + L-valine [extracellular]
   Genes: KLMA_50233

16988. symport: H+, L-valine [e]=>[c]
   H+ [extracellular] + L-valine [extracellular] => H+ [cytoplasm] + L-valine [cytoplasm]
   Genes: KLMA_80054

16989. antiport: H+ vs L-valine [e]<=>[c]
   L-valine [cytoplasm] + H+ [extracellular] => H+ [cytoplasm] + L-valine [extracellular]
   Genes: KLMA_50232

16990. symport: H+, L-valine [e]=>[c]
   H+ [extracellular] + L-valine [extracellular] => H+ [cytoplasm] + L-valine [cytoplasm]
   Genes: KLMA_30509

16991. antiport: H+ vs L-valine [e]<=>[c]
   L-valine [cytoplasm] + H+ [extracellular] => H+ [cytoplasm] + L-valine [extracellular]
   Genes: KLMA_10532

16992. symport: H+, L-valine [e]=>[c]
   H+ [extracellular] + L-valine [extracellular] => H+ [cytoplasm] + L-valine [cytoplasm]
   Genes: KLMA_10107

16993. antiport: H+ vs L-valine [e]<=>[c]
   L-valine [cytoplasm] + H+ [extracellular] => H+ [cytoplasm] + L-valine [extracellular]
   Genes: KLMA_40096

16994. symport: H+, L-valine [e]=>[c]
   H+ [extracellular] + L-valine [extracellular] => H+ [cytoplasm] + L-valine [cytoplasm]
   Genes: KLMA_30073

16995. antiport: H+ vs L-valine [e]<=>[c]
   L-valine [cytoplasm] + H+ [extracellular] => H+ [cytoplasm] + L-valine [extracellular]
   Genes: KLMA_80174

16996. symport: H+, L-valine [e]=>[c]
   H+ [extracellular] + L-valine [extracellular] => H+ [cytoplasm] + L-valine [cytoplasm]
   Genes: KLMA_70214

16997. antiport: H+ vs L-valine [e]<=>[c]
   L-valine [cytoplasm] + H+ [extracellular] => H+ [cytoplasm] + L-valine [extracellular]
   Genes: KLMA_20544

16998. symport: H+, L-valine [e]=>[c]
   H+ [extracellular] + L-valine [extracellular] => H+ [cytoplasm] + L-valine [cytoplasm]
   Genes: KLMA_80416

16999. antiport: H+ vs L-valine [e]<=>[c]
   L-valine [cytoplasm] + H+ [extracellular] => H+ [cytoplasm] + L-valine [extracellular]
   Genes: KLMA_20151

17000. symport: H+, L-valine [e]=>[c]
   H+ [extracellular] + L-valine [extracellular] => H+ [cytoplasm] + L-valine [cytoplasm]
   Genes: KLMA_30017

17001. antiport: H+ vs L-valine [e]<=>[c]
   L-valine [cytoplasm] + H+ [extracellular] => H+ [cytoplasm] + L-valine [extracellular]
   Genes: KLMA_40084

17002. symport: H+, L-valine [e]=>[c]
   H+ [extracellular] + L-valine [extracellular] => H+ [cytoplasm] + L-valine [cytoplasm]
   Genes: KLMA_60221

17003. antiport: H+ vs L-valine [e]<=>[c]
   L-valine [cytoplasm] + H+ [extracellular] => H+ [cytoplasm] + L-valine [extracellular]
   Genes: KLMA_50139

17004. symport: H+, L-valine [e]=>[c]
   H+ [extracellular] + L-valine [extracellular] => H+ [cytoplasm] + L-valine [cytoplasm]
   Genes: KLMA_50232

17005. antiport: H+ vs L-valine [e]<=>[c]
   L-valine [cytoplasm] + H+ [extracellular] => H+ [cytoplasm] + L-valine [extracellular]
   Genes: KLMA_40123

17006. symport: H+, L-valine [e]=>[c]
   H+ [extracellular] + L-valine [extracellular] => H+ [cytoplasm] + L-valine [cytoplasm]
   Genes: KLMA_30352

17007. antiport: H+ vs L-valine [e]<=>[c]
   L-valine [cytoplasm] + H+ [extracellular] => H+ [cytoplasm] + L-valine [extracellular]
   Genes: KLMA_60074

17008. symport: H+, L-valine [e]=>[c]
   H+ [extracellular] + L-valine [extracellular] => H+ [cytoplasm] + L-valine [cytoplasm]
   Genes: KLMA_50507

17009. antiport: H+ vs L-valine [e]<=>[c]
   L-valine [cytoplasm] + H+ [extracellular] => H+ [cytoplasm] + L-valine [extracellular]
   Genes: KLMA_10789

17010. symport: H+, L-valine [e]=>[c]
   H+ [extracellular] + L-valine [extracellular] => H+ [cytoplasm] + L-valine [cytoplasm]
   Genes: KLMA_10532

17011. antiport: H+ vs L-valine [e]<=>[c]
   L-valine [cytoplasm] + H+ [extracellular] => H+ [cytoplasm] + L-valine [extracellular]
   Genes: KLMA_10394

17012. symport: H+, L-valine [e]=>[c]
   H+ [extracellular] + L-valine [extracellular] => H+ [cytoplasm] + L-valine [cytoplasm]
   Genes: KLMA_10386

17013. antiport: H+ vs L-valine [e]<=>[c]
   L-valine [cytoplasm] + H+ [extracellular] => H+ [cytoplasm] + L-valine [extracellular]
   Genes: KLMA_10071

17014. symport: H+, L-valine [e]=>[c]
   H+ [extracellular] + L-valine [extracellular] => H+ [cytoplasm] + L-valine [cytoplasm]
   Genes: KLMA_70384

17015. antiport: H+ vs L-valine [e]<=>[c]
   L-valine [cytoplasm] + H+ [extracellular] => H+ [cytoplasm] + L-valine [extracellular]
   Genes: KLMA_80054

17016. symport: H+, L-valine [e]=>[c]
   H+ [extracellular] + L-valine [extracellular] => H+ [cytoplasm] + L-valine [cytoplasm]
   Genes: KLMA_80006

17017. antiport: H+ vs L-valine [e]<=>[c]
   L-valine [cytoplasm] + H+ [extracellular] => H+ [cytoplasm] + L-valine [extracellular]
   Genes: KLMA_80071

17018. symport: H+, L-valine [e]=>[c]
   H+ [extracellular] + L-valine [extracellular] => H+ [cytoplasm] + L-valine [cytoplasm]
   Genes: KLMA_10102

17019. antiport: H+ vs L-valine [e]<=>[c]
   L-valine [cytoplasm] + H+ [extracellular] => H+ [cytoplasm] + L-valine [extracellular]
   Genes: KLMA_10009

17020. symport: H+, L-valine [e]=>[c]
   H+ [extracellular] + L-valine [extracellular] => H+ [cytoplasm] + L-valine [cytoplasm]
   Genes: KLMA_80007

17021. diffusion: L-valine [e]<=>[c]
   L-valine [cytoplasm] => L-valine [extracellular]
   Genes: KLMA_10311

17022. symport: H+, L-valine [e]=>[c]
   H+ [extracellular] + L-valine [extracellular] => H+ [cytoplasm] + L-valine [cytoplasm]
   Genes: KLMA_60557

17023. symport: H+, L-valine [e]=>[c]
   H+ [extracellular] + L-valine [extracellular] => H+ [cytoplasm] + L-valine [cytoplasm]
   Genes: KLMA_70424

17024. symport: H+, L-valine [e]=>[c]
   H+ [extracellular] + L-valine [extracellular] => H+ [cytoplasm] + L-valine [cytoplasm]
   Genes: KLMA_80233

17025. symport: H+, L-valine [e]=>[c]
   H+ [extracellular] + L-valine [extracellular] => H+ [cytoplasm] + L-valine [cytoplasm]
   Genes: KLMA_70152

17026. symport: H+, L-valine [e]=>[c]
   H+ [extracellular] + L-valine [extracellular] => H+ [cytoplasm] + L-valine [cytoplasm]
   Genes: KLMA_80122

17027. symport: H+, L-valine [e]=>[c]
   H+ [extracellular] + L-valine [extracellular] => H+ [cytoplasm] + L-valine [cytoplasm]
   Genes: KLMA_40123

17028. symport: H+, L-valine [e]=>[c]
   H+ [extracellular] + L-valine [extracellular] => H+ [cytoplasm] + L-valine [cytoplasm]
   Genes: KLMA_10005

17029. antiport: H+ vs L-valine [e]<=>[c]
   H+ [cytoplasm] + L-valine [extracellular] => L-valine [cytoplasm] + H+ [extracellular]
   Genes: KLMA_30001

17030. antiport: H+ vs L-valine [e]<=>[c]
   H+ [cytoplasm] + L-valine [extracellular] => L-valine [cytoplasm] + H+ [extracellular]
   Genes: KLMA_50001

17031. antiport: H+ vs L-valine [e]<=>[c]
   H+ [cytoplasm] + L-valine [extracellular] => L-valine [cytoplasm] + H+ [extracellular]
   Genes: KLMA_60558

17032. antiport: H+ vs L-valine [e]<=>[c]
   H+ [cytoplasm] + L-valine [extracellular] => L-valine [cytoplasm] + H+ [extracellular]
   Genes: KLMA_70001

17033. antiport: H+ vs L-valine [e]<=>[c]
   H+ [cytoplasm] + L-valine [extracellular] => L-valine [cytoplasm] + H+ [extracellular]
   Genes: KLMA_20366

17034. antiport: H+ vs L-valine [e]<=>[c]
   H+ [cytoplasm] + L-valine [extracellular] => L-valine [cytoplasm] + H+ [extracellular]
   Genes: KLMA_30073

17035. antiport: H+ vs L-valine [e]<=>[c]
   H+ [cytoplasm] + L-valine [extracellular] => L-valine [cytoplasm] + H+ [extracellular]
   Genes: KLMA_50233

17036. antiport: H+ vs L-valine [e]<=>[c]
   H+ [cytoplasm] + L-valine [extracellular] => L-valine [cytoplasm] + H+ [extracellular]
   Genes: KLMA_50232

17037. antiport: H+ vs L-valine [e]<=>[c]
   H+ [cytoplasm] + L-valine [extracellular] => L-valine [cytoplasm] + H+ [extracellular]
   Genes: KLMA_10532

17038. antiport: H+ vs L-valine [e]<=>[c]
   H+ [cytoplasm] + L-valine [extracellular] => L-valine [cytoplasm] + H+ [extracellular]
   Genes: KLMA_40096

17039. antiport: H+ vs L-valine [e]<=>[c]
   H+ [cytoplasm] + L-valine [extracellular] => L-valine [cytoplasm] + H+ [extracellular]
   Genes: KLMA_80174

17040. antiport: H+ vs L-valine [e]<=>[c]
   H+ [cytoplasm] + L-valine [extracellular] => L-valine [cytoplasm] + H+ [extracellular]
   Genes: KLMA_20544

17041. antiport: H+ vs L-valine [e]<=>[c]
   H+ [cytoplasm] + L-valine [extracellular] => L-valine [cytoplasm] + H+ [extracellular]
   Genes: KLMA_20151

17042. antiport: H+ vs L-valine [e]<=>[c]
   H+ [cytoplasm] + L-valine [extracellular] => L-valine [cytoplasm] + H+ [extracellular]
   Genes: KLMA_40084

17043. antiport: H+ vs L-valine [e]<=>[c]
   H+ [cytoplasm] + L-valine [extracellular] => L-valine [cytoplasm] + H+ [extracellular]
   Genes: KLMA_50139

17044. antiport: H+ vs L-valine [e]<=>[c]
   H+ [cytoplasm] + L-valine [extracellular] => L-valine [cytoplasm] + H+ [extracellular]
   Genes: KLMA_40123

17045. antiport: H+ vs L-valine [e]<=>[c]
   H+ [cytoplasm] + L-valine [extracellular] => L-valine [cytoplasm] + H+ [extracellular]
   Genes: KLMA_60074

17046. antiport: H+ vs L-valine [e]<=>[c]
   H+ [cytoplasm] + L-valine [extracellular] => L-valine [cytoplasm] + H+ [extracellular]
   Genes: KLMA_10789

17047. antiport: H+ vs L-valine [e]<=>[c]
   H+ [cytoplasm] + L-valine [extracellular] => L-valine [cytoplasm] + H+ [extracellular]
   Genes: KLMA_10394

17048. antiport: H+ vs L-valine [e]<=>[c]
   H+ [cytoplasm] + L-valine [extracellular] => L-valine [cytoplasm] + H+ [extracellular]
   Genes: KLMA_10071

17049. antiport: H+ vs L-valine [e]<=>[c]
   H+ [cytoplasm] + L-valine [extracellular] => L-valine [cytoplasm] + H+ [extracellular]
   Genes: KLMA_80054

17050. antiport: H+ vs L-valine [e]<=>[c]
   H+ [cytoplasm] + L-valine [extracellular] => L-valine [cytoplasm] + H+ [extracellular]
   Genes: KLMA_80071

17051. antiport: H+ vs L-valine [e]<=>[c]
   H+ [cytoplasm] + L-valine [extracellular] => L-valine [cytoplasm] + H+ [extracellular]
   Genes: KLMA_10009

17052. diffusion: L-valine [e]<=>[c]
   L-valine [extracellular] => L-valine [cytoplasm]
   Genes: KLMA_10311

17053. active diffusion: laurate [c]=>[e]
   ATP [cytoplasm] + H2O [cytoplasm] + laurate [cytoplasm] => H+ [cytoplasm] + ADP [cytoplasm] + phosphate [cytoplasm] + laurate [extracellular]
   Genes: KLMA_20644

17054. antiport: H+ vs laurate [e]<=>[c]
   H+ [cytoplasm] + laurate [extracellular] => laurate [cytoplasm] + H+ [extracellular]
   Genes: KLMA_40084

17055. active diffusion: laurate [c]=>[e]
   ATP [cytoplasm] + H2O [cytoplasm] + laurate [cytoplasm] => H+ [cytoplasm] + ADP [cytoplasm] + phosphate [cytoplasm] + laurate [extracellular]
   Genes: KLMA_50118

Subsystem: Transport